blankName (saracardoso/Metabolic_Models): Leukotriene metabolism (part 1 of 2)
Organism: Homo sapiens
169 reactions and 205 genes.

1. MAR01084, EC 2.3.2.2
   H+ + leukotriene C4 → 5-L-gamma-glutamyl + LTD4  (extracellular)
   Genes: GGT5 or GGT1 or GGTLC2 or GGT7 or GGT2P or GGTLC1 or GGT6
   Evidence: PMID 6122208 Closed in the default model.

2. MAR01085, EC 3.4.13.19
   H2O + LTD4 → glycine + leukotriene E4  (extracellular)
   Genes: DPEP1 or DPEP3 or DPEP2
   Evidence: PMID 3563417, 6293969 Closed in the default model.

3. MAR01088, EC 2.3.1.-
   CoA + H+ + N-acetyl-LTE4 ⇌ acetyl-CoA + leukotriene E4  (cytosol)
   Genes: ZDHHC6 or HHAT or LPCAT2 or NAT14 or SH3GLB1 or ZDHHC8 or PNPLA3 or NAA10 or PORCN or ZDHHC15 or PLA2G15 or ZDHHC2 or YKT6 or NAT9 or NAA40 or LPCAT3 or NAA50 or NAA60 or LPGAT1 or MBOAT7 or PLAAT2 or NAT10 or ZDHHC4 or ESCO1 or MBOAT2 or NAT8 or LIPT1 or LPCAT1 or ZDHHC7 or ZDHHC5 or ZDHHC1 or ZDHHC12 or ZDHHC3 or ZDHHC19 or NAT16 or ZDHHC16 or ESCO2 or MBOAT1 or LCLAT1 or NAA20 or ZDHHC24 or ZDHHC14 or ZDHHC21 or LPCAT4 or ZDHHC13 or ZDHHC22 or MBOAT4 or ZDHHC20 or DGAT2L6 or ZDHHC23 or SATL1 or ZDHHC17 or ZDHHC9 or ZDHHC11 or GLYATL3 or ZDHHC18 or ZDHHC11B or NAA80
   Evidence: PMID 9870464, 9755286, 10833489, 9526099

4. MAR01087
   H+ + leukotriene E4 → 11-trans-LTE4  (cytosol)

5. MAR01091, EC 2.3.1.-
   CoA + H+ + N-acetyl-LTE4 ⇌ acetyl-CoA + leukotriene E4  (nucleus)
   Genes: ZDHHC6 or HHAT or LPCAT2 or NAT14 or SH3GLB1 or ZDHHC8 or PNPLA3 or NAA10 or PORCN or ZDHHC15 or PLA2G15 or ZDHHC2 or YKT6 or NAT9 or NAA40 or LPCAT3 or NAA50 or NAA60 or LPGAT1 or MBOAT7 or PLAAT2 or NAT10 or ZDHHC4 or ESCO1 or MBOAT2 or NAT8 or LIPT1 or LPCAT1 or ZDHHC7 or ZDHHC5 or ZDHHC1 or ZDHHC12 or ZDHHC3 or ZDHHC19 or NAT16 or ZDHHC16 or ESCO2 or MBOAT1 or LCLAT1 or NAA20 or ZDHHC24 or ZDHHC14 or ZDHHC21 or LPCAT4 or ZDHHC13 or ZDHHC22 or MBOAT4 or ZDHHC20 or DGAT2L6 or ZDHHC23 or SATL1 or ZDHHC17 or ZDHHC9 or ZDHHC11 or GLYATL3 or ZDHHC18 or ZDHHC11B or NAA80
   Evidence: PMID 9870464, 9755286, 10833489, 9526099

6. MAR01093, EC 1.13.11.31, 1.13.11.34
   5,6-epoxytetraene + H2O + NADP+ → H+ + leukotriene A4 + NADPH + O2  (cytosol)
   Genes: ALOX5 or ALOX12
   Evidence: PMID 10224163, 9870464, 11323741 Closed in the default model.

7. MAR01080, EC 3.3.2.6, 3.4.11.6
   H2O + leukotriene A4 → leukotriene B4  (cytosol)
   Genes: LTA4H or RNPEP
   Evidence: PMID 6490615, 2995393

8. MAR01100, EC 1.1.1.184
   leukotriene B4 + NAD+ → 12-keto-LTB4 + H+ + NADH  (cytosol)
   Genes: DHRS4 or CBR1 or CBR3
   Evidence: PMID 9862787, 11368003, 9799565

9. MAR01107, EC 1.14.13.30
   12-keto-LTB4 + H+ + NADPH + O2 → 12-oxo-20-hydroxy-LTB4 + H2O + NADP+  (cytosol)
   Genes: CYP4F11 or CYP4F22 or CYP4F2 or CYP4F8 or CYP4F3
   Evidence: PMID 9799565, 9862787, 11368003

10. MAR01109, EC 1.14.13.30
   12-oxo-20-hydroxy-LTB4 + H+ + NADPH + O2 → 12-oxo-20-dihydroxy-LTB4 + H2O + NADP+  (cytosol)
   Genes: CYP4F11 or CYP4F22 or CYP4F2 or CYP4F8 or CYP4F3
   Evidence: PMID 9799565, 9862787, 11368003

11. MAR01111, EC 1.14.13.30
   12-oxo-20-dihydroxy-LTB4 + H+ + NADPH + O2 → 12-oxo-20-trihydroxy-LTB4 + H2O + NADP+  (cytosol)
   Genes: CYP4F11 or CYP4F22 or CYP4F2 or CYP4F8 or CYP4F3
   Evidence: PMID 9799565, 9862787, 11368003

12. MAR01114
   12-oxo-20-carboxy-LTB4 + H+ + H2O ⇌ 12-oxo-20-trihydroxy-LTB4  (cytosol)
   Evidence: PMID 9799565, 9862787, 11368003

13. MAR01113
   12,20-dioxo-LTB4 + H2O ⇌ 12-oxo-20-dihydroxy-LTB4  (cytosol)
   Evidence: PMID 9799565, 9862787, 11368003

14. MAR01119, EC 2.5.1.18
   12-keto-LTB4 + GSH ⇌ 12-oxo-c-LTB3  (cytosol)
   Genes: MGST1 or GSTO2 or GSTP1 or MGST2 or GSTT2 or GSTZ1 or GSTT2B or GSTM1 or GSTM5 or GSTM3 or MGST3 or PTGES or GSTO1 or HPGDS or GSTM4 or GSTA4 or GSTA3 or GSTA5 or GSTK1 or GSTM2 or GSTA1 or GSTA2
   Evidence: PMID 8244977

15. MAR01123, EC 1.1.1.184
   10,11-dihydro-12R-hydroxy-LTC4 + NADP+ ⇌ 12-oxo-c-LTB3 + H+ + NADPH  (cytosol)
   Genes: DHRS4 or CBR1 or CBR3
   Evidence: PMID 8244977

16. MAR01228, EC 1.3.1.-
   12-keto-LTB4 + H+ + NADH → 10,11-dihydro-12-oxo-LTB4 + NAD+  (cytosol)
   Genes: PTGR1 or HSD17B12 or TECRL
   Evidence: PMID 9862787, 8244977

17. MAR01231, EC 1.1.1.184
   10,11-dihydro-12-oxo-LTB4 + H+ + NADPH → 10,11-dihydro-LTB4 + NADP+  (cytosol)
   Genes: DHRS4 or CBR1 or CBR3
   Evidence: PMID 9862787, 8244977 Closed in the default model.

18. MAR01234, EC 1.14.13.30
   10,11-dihydro-LTB4 + H+ + NADPH + O2 → 20-OH-10,11-dihydro-LTB4 + H2O + NADP+  (cytosol)
   Genes: CYP4F11 or CYP4F22 or CYP4F2 or CYP4F8 or CYP4F3
   Evidence: PMID 9862787, 8244977 Closed in the default model.

19. MAR01236, EC 1.14.13.30
   20-OH-10,11-dihydro-LTB4 + H+ + NADPH + O2 → 10,11-dihydro-20-dihydroxy-LTB4 + H2O + NADP+  (cytosol)
   Genes: CYP4F11 or CYP4F22 or CYP4F2 or CYP4F8 or CYP4F3
   Evidence: PMID 9862787, 8244977

20. MAR01238, EC 1.14.13.30
   10,11-dihydro-20-dihydroxy-LTB4 + H+ + NADPH + O2 → 10,11-dihydro-20-trihydroxy-LTB4 + H2O + NADP+  (cytosol)
   Genes: CYP4F11 or CYP4F22 or CYP4F2 or CYP4F8 or CYP4F3
   Evidence: PMID 9862787, 8244977

21. MAR01241
   10,11-dihydro-20-trihydroxy-LTB4 ⇌ 20-COOH-10,11-dihydro-LTB4 + H+ + H2O  (cytosol)

22. MAR01244, EC 1.1.1.184
   20-COOH-10,11-dihydro-LTB4 + NADP+ → 20-COOH-LTB4 + H+ + NADPH  (cytosol)
   Genes: DHRS4 or CBR1 or CBR3
   Evidence: PMID 9862787, 8847485 Closed in the default model.

23. MAR01132, EC 1.2.1.3
   20-COOH-LTB4 + 2 H+ + NADH ⇌ 20-oxo-LTB4 + H2O + NAD+  (cytosol)
   Genes: ALDH3A2 or ALDH2 or ALDH1B1 or ALDH9A1 or ALDH7A1
   Evidence: PMID 9799565, 9862787, 11368003

24. MAR01129, EC 1.1.1.1
   20-OH-LTB4 + NAD+ ⇌ 20-oxo-LTB4 + H+ + NADH  (cytosol)
   Genes: ADHFE1 or ADH6 or ADH1A or ADH7 or ADH1B or ADH5 or ADH4 or ADH1C
   Evidence: PMID 9862787, 11368003, 9799565

25. MAR01248, EC 6.2.1.3
   20-COOH-LTB4 + ATP + CoA → 20-CoA-20-oxo-LTB4 + AMP + PPi  (cytosol)
   Genes: ACSL4 or ACSBG1 or ACSL3 or ACSBG2 or SLC27A2 or ACSL1 or ACSL6 or ACSL5 or MEIKIN
   Evidence: PMID 9784915 Closed in the default model.

26. MAR01280, EC 1.1.1.184
   10,11-dihydro-12-epi-LTB4 + NADP+ ⇌ 10,11-dihydro-12-oxo-LTB4 + H+ + NADPH  (cytosol)
   Genes: DHRS4 or CBR1 or CBR3

27. MAR01126, EC 1.14.13.30
   H+ + leukotriene B4 + NADPH + O2 → 20-OH-LTB4 + H2O + NADP+  (cytosol)
   Genes: CYP4F11 or CYP4F22 or CYP4F2 or CYP4F8 or CYP4F3

28. MAR01137, EC 1.14.13.30
   20-OH-LTB4 + H+ + NADPH + O2 → 20-dihydroxy-LTB4 + H2O + NADP+  (cytosol)
   Genes: CYP4F11 or CYP4F22 or CYP4F2 or CYP4F8 or CYP4F3
   Evidence: PMID 9799565, 9862787, 11368003

29. MAR01139, EC 1.14.13.30
   20-dihydroxy-LTB4 + H+ + NADPH + O2 → 20-trihydroxy-LTB4 + H2O + NADP+  (cytosol)
   Genes: CYP4F11 or CYP4F22 or CYP4F2 or CYP4F8 or CYP4F3
   Evidence: PMID 9799565, 9862787, 11368003

30. MAR01081, EC 4.4.1.20
   GSH + leukotriene A4 → leukotriene C4  (cytosol)
   Genes: LTC4S
   Evidence: PMID 8052639, 7937884

31. MAR04796, EC 2.3.2.2
   H2O + leukotriene C4 → glutamate + LTD4  (cytosol)
   Genes: GGT5 or GGT1 or GGTLC2 or GGT7 or GGT2P or GGT6 or GGTLC3
   Evidence: PMID 1968061 Closed in the default model.

32. MAR01092
   H2O + leukotriene A4 → 12-epi-LTB4  (cytosol)

33. MAR01096, EC 1.13.11.31, 1.13.11.34
   H+ + leukotriene A4 + NADPH + O2 → 5,6-epoxytetraene + H2O + NADP+  (nucleus)
   Genes: ALOX5 or ALOX12
   Evidence: PMID 10224163, 9870464, 11323741 Closed in the default model.

34. MAR01098, EC 1.1.1.-
   13,14-dihydro-15-oxo-lipoxin A4 + NADP+ ⇌ 15-oxo-lipoxin A4 + H+ + NADPH  (cytosol)
   Genes: HSD17B14 or HSD3B7 or DHRS2 or HTATIP2 or RDH10 or MDH1B or RDH12 or CBR4 or CTBP1 or RDH13 or BDH2 or HSD11B1L or SDR9C7 or SDR16C5 or HSD11B2 or SDR42E2 or SDR42E1 or WWOX or AKR1C1 or ADH5 or AKR1B10 or HSD17B11 or AKR1C4 or HSD17B8 or AKR1B15 or RDH14
   Evidence: PMID 10837478

35. MAR01097, EC 1.1.1.141
   15-oxo-lipoxin A4 + H+ + NADH ⇌ lipoxin A4 + NAD+  (cytosol)
   Genes: HPGD

36. MAR01099, EC 1.1.1.141
   13,14-dihydro-15-oxo-lipoxin A4 + H+ + NADPH ⇌ 13,14-dihydro-lipoxin A4 + NADP+  (cytosol)
   Genes: HPGD

37. MAR01101, EC 1.1.1.184
   leukotriene B4 + NAD+ → 12-keto-LTB4 + H+ + NADH  (mitochondria)
   Genes: DHRS4 or CBR1 or CBR3
   Evidence: PMID 9862787, 11368003, 9799565

38. MAR01120, EC 2.5.1.18
   12-keto-LTB4 + GSH ⇌ 12-oxo-c-LTB3  (mitochondria)
   Genes: MGST1 or GSTO2 or GSTP1 or MGST2 or GSTT2 or GSTZ1 or GSTT2B or GSTM1 or GSTM5 or GSTM3 or MGST3 or PTGES or GSTO1 or HPGDS or GSTM4 or GSTA4 or GSTA3 or GSTA5 or GSTK1 or GSTM2 or GSTA1 or GSTA2
   Evidence: PMID 8244977

39. MAR01124, EC 1.1.1.184
   10,11-dihydro-12R-hydroxy-LTC4 + NADP+ ⇌ 12-oxo-c-LTB3 + H+ + NADPH  (mitochondria)
   Genes: DHRS4 or CBR1 or CBR3
   Evidence: PMID 8244977

40. MAR01229, EC 1.3.1.-
   12-keto-LTB4 + H+ + NADH → 10,11-dihydro-12-oxo-LTB4 + NAD+  (mitochondria)
   Genes: PTGR1 or HSD17B12 or TECRL
   Evidence: PMID 9862787, 8244977

41. MAR01232, EC 1.1.1.184
   10,11-dihydro-12-oxo-LTB4 + H+ + NADPH → 10,11-dihydro-LTB4 + NADP+  (mitochondria)
   Genes: DHRS4 or CBR1 or CBR3
   Evidence: PMID 9862787, 8244977 Closed in the default model.

42. MAR01281, EC 1.1.1.184
   10,11-dihydro-12-epi-LTB4 + NADP+ ⇌ 10,11-dihydro-12-oxo-LTB4 + H+ + NADPH  (mitochondria)
   Genes: DHRS4 or CBR1 or CBR3

43. MAR01102, EC 1.1.1.184
   leukotriene B4 + NADP+ → 12-keto-LTB4 + H+ + NADPH  (mitochondria)
   Genes: DHRS4 or CBR1 or CBR3
   Evidence: PMID 7929234, 1326548 Closed in the default model.

44. MAR01103, EC 1.1.1.184
   leukotriene B4 + NAD+ → 12-keto-LTB4 + H+ + NADH  (endoplasmic reticulum)
   Genes: DHRS4 or CBR1 or CBR3
   Evidence: PMID 9862787, 11368003, 9799565

45. MAR01108, EC 1.14.13.30
   12-keto-LTB4 + H+ + NADPH + O2 → 12-oxo-20-hydroxy-LTB4 + H2O + NADP+  (endoplasmic reticulum)
   Genes: CYP4F11 or CYP4F22 or CYP4F2 or CYP4F8 or CYP4F3
   Evidence: PMID 9799565, 9862787, 11368003

46. MAR01110, EC 1.14.13.30
   12-oxo-20-hydroxy-LTB4 + H+ + NADPH + O2 → 12-oxo-20-dihydroxy-LTB4 + H2O + NADP+  (endoplasmic reticulum)
   Genes: CYP4F11 or CYP4F22 or CYP4F2 or CYP4F8 or CYP4F3
   Evidence: PMID 9799565, 9862787, 11368003

47. MAR01112, EC 1.14.13.30
   12-oxo-20-dihydroxy-LTB4 + H+ + NADPH + O2 → 12-oxo-20-trihydroxy-LTB4 + H2O + NADP+  (endoplasmic reticulum)
   Genes: CYP4F11 or CYP4F22 or CYP4F2 or CYP4F8 or CYP4F3
   Evidence: PMID 9799565, 9862787, 11368003

48. MAR01115
   12-oxo-20-carboxy-LTB4 + H+ + H2O ⇌ 12-oxo-20-trihydroxy-LTB4  (endoplasmic reticulum)
   Evidence: PMID 9799565, 9862787, 11368003

49. MAR01121, EC 2.5.1.18
   12-keto-LTB4 + GSH ⇌ 12-oxo-c-LTB3  (endoplasmic reticulum)
   Genes: MGST1 or GSTO2 or GSTP1 or MGST2 or GSTT2 or GSTZ1 or GSTT2B or GSTM1 or GSTM5 or GSTM3 or MGST3 or PTGES or GSTO1 or HPGDS or GSTM4 or GSTA4 or GSTA3 or GSTA5 or GSTK1 or GSTM2 or GSTA1 or GSTA2
   Evidence: PMID 8244977

50. MAR01105, EC 1.1.1.184
   leukotriene B4 + NADP+ → 12-keto-LTB4 + H+ + NADPH  (peroxisome)
   Genes: DHRS4 or CBR1 or CBR3
   Evidence: PMID 7929234, 1326548

51. MAR01122, EC 2.5.1.18
   12-keto-LTB4 + GSH ⇌ 12-oxo-c-LTB3  (peroxisome)
   Genes: MGST1 or GSTO2 or GSTP1 or MGST2 or GSTT2 or GSTZ1 or GSTT2B or GSTM1 or GSTM5 or GSTM3 or MGST3 or PTGES or GSTO1 or HPGDS or GSTM4 or GSTA4 or GSTA3 or GSTA5 or GSTK1 or GSTM2 or GSTA1 or GSTA2
   Evidence: PMID 8244977

52. MAR01125, EC 1.1.1.184
   10,11-dihydro-12R-hydroxy-LTC4 + NADP+ ⇌ 12-oxo-c-LTB3 + H+ + NADPH  (peroxisome)
   Genes: DHRS4 or CBR1 or CBR3
   Evidence: PMID 8244977

53. MAR01230, EC 1.3.1.-
   12-keto-LTB4 + H+ + NADH → 10,11-dihydro-12-oxo-LTB4 + NAD+  (peroxisome)
   Genes: PTGR1 or HSD17B12 or TECRL
   Evidence: PMID 9862787, 8244977

54. MAR01233, EC 1.1.1.184
   10,11-dihydro-12-oxo-LTB4 + H+ + NADPH → 10,11-dihydro-LTB4 + NADP+  (peroxisome)
   Genes: DHRS4 or CBR1 or CBR3
   Evidence: PMID 9862787, 8244977

55. MAR01266, EC 6.2.1.3
   10,11-dihydro-LTB4-CoA + AMP + PPi ⇌ 10,11-dihydro-LTB4 + ATP + CoA  (peroxisome)
   Genes: ACSL4 or ACSBG1 or ACSL3 or ACSBG2 or SLC27A2 or ACSL1 or ACSL6 or ACSL5 or MEIKIN
   Evidence: PMID 9784915

56. MAR01282, EC 1.1.1.184
   10,11-dihydro-12-epi-LTB4 + NADP+ ⇌ 10,11-dihydro-12-oxo-LTB4 + H+ + NADPH  (peroxisome)
   Genes: DHRS4 or CBR1 or CBR3

57. MAR01106, EC 1.1.1.184
   leukotriene B4 + NAD+ → 12-keto-LTB4 + H+ + NADH  (peroxisome)
   Genes: DHRS4 or CBR1 or CBR3
   Evidence: PMID 9862787, 11368003, 9799565 Closed in the default model.

58. MAR01116, EC 1.1.1.184
   12-oxo-10,11-dihydro-20-COOH-LTB4 + NADP+ ⇌ 12-oxo-20-carboxy-LTB4 + H+ + NADPH  (cytosol)
   Genes: DHRS4 or CBR1 or CBR3
   Evidence: PMID 8244977, 9862787

59. MAR01117, EC 1.1.1.184
   12-oxo-10,11-dihydro-20-COOH-LTB4 + NADP+ ⇌ 12-oxo-20-carboxy-LTB4 + H+ + NADPH  (endoplasmic reticulum)
   Genes: DHRS4 or CBR1 or CBR3
   Evidence: PMID 8244977, 9862787

60. MAR01127, EC 1.14.13.30
   H+ + leukotriene B4 + NADPH + O2 → 20-OH-LTB4 + H2O + NADP+  (mitochondria)
   Genes: CYP4F11 or CYP4F22 or CYP4F2 or CYP4F8 or CYP4F3 Closed in the default model.

61. MAR01130, EC 1.1.1.1
   20-OH-LTB4 + NAD+ → 20-oxo-LTB4 + H+ + NADH  (mitochondria)
   Genes: ADHFE1 or ADH6 or ADH1A or ADH7 or ADH1B or ADH5 or ADH4 or ADH1C
   Evidence: PMID 9862787, 11368003, 9799565 Closed in the default model.

62. MAR01128, EC 1.14.13.30
   H+ + leukotriene B4 + NADPH + O2 → 20-OH-LTB4 + H2O + NADP+  (endoplasmic reticulum)
   Genes: CYP4F11 or CYP4F22 or CYP4F2 or CYP4F8 or CYP4F3 Closed in the default model.

63. MAR01131, EC 1.1.1.1
   20-OH-LTB4 + NAD+ → 20-oxo-LTB4 + H+ + NADH  (endoplasmic reticulum)
   Genes: ADHFE1 or ADH6 or ADH1A or ADH7 or ADH1B or ADH5 or ADH4 or ADH1C
   Evidence: PMID 9862787, 11368003, 9799565 Closed in the default model.

64. MAR01138, EC 1.14.13.30
   20-OH-LTB4 + H+ + NADPH + O2 → 20-dihydroxy-LTB4 + H2O + NADP+  (endoplasmic reticulum)
   Genes: CYP4F11 or CYP4F22 or CYP4F2 or CYP4F8 or CYP4F3
   Evidence: PMID 9799565, 9862787, 11368003 Closed in the default model.

65. MAR01136
   20-dihydroxy-LTB4 → 20-oxo-LTB4 + H2O  (endoplasmic reticulum)
   Evidence: PMID 9799565, 9862787, 11368003 Closed in the default model.

66. MAR01140, EC 1.14.13.30
   20-dihydroxy-LTB4 + H+ + NADPH + O2 → 20-trihydroxy-LTB4 + H2O + NADP+  (endoplasmic reticulum)
   Genes: CYP4F11 or CYP4F22 or CYP4F2 or CYP4F8 or CYP4F3
   Evidence: PMID 9799565, 9862787, 11368003 Closed in the default model.

67. MAR01134, EC 1.2.1.3
   20-COOH-LTB4 + 2 H+ + NADH → 20-oxo-LTB4 + H2O + NAD+  (endoplasmic reticulum)
   Genes: ALDH3A2 or ALDH2 or ALDH1B1 or ALDH9A1 or ALDH7A1
   Evidence: PMID 9799565, 9862787, 11368003 Closed in the default model.

68. MAR01142
   20-COOH-LTB4 + H+ + H2O → 20-trihydroxy-LTB4  (endoplasmic reticulum)
   Evidence: PMID 9799565, 9862787, 11368003 Closed in the default model.

69. MAR01146, EC 1.1.1.184
   5-oxo-6-trans-LTB4 + H+ + NADPH ⇌ 6-trans-LTB4 + NADP+  (cytosol)
   Genes: DHRS4 or CBR1 or CBR3
   Evidence: PMID 9694844

70. MAR01147, EC 1.1.1.184
   5-oxo-6-trans-LTB4 + H+ + NADPH ⇌ 6-trans-LTB4 + NADP+  (mitochondria)
   Genes: DHRS4 or CBR1 or CBR3
   Evidence: PMID 9694844

71. MAR01148, EC 1.1.1.184
   5-oxo-6-trans-LTB4 + H+ + NADPH ⇌ 6-trans-LTB4 + NADP+  (peroxisome)
   Genes: DHRS4 or CBR1 or CBR3
   Evidence: PMID 9694844

72. MAR01149
   5-oxo-6-trans-LTB4 + H+ + NADPH ⇌ 6,7-dihydro-5-oxo-LTB4 + NADP+  (cytosol)
   Genes: CYP3A43 or CYP2D6 or CYP3A5 or CYP2C18 or CYP2E1 or CYP2J2 or CYP19A1 or CYP1B1 or CYP2C9 or CYP2C8 or CYP1A1 or CYP1A2 or CYP4B1 or CYP2U1 or CYP3A4 or CYP3A7 or CYP2S1 or CYP4F11 or CYP4Z1 or CYP4F12 or CYP4X1 or CYP4F8 or CYP2B6 or CYP2F1 or CYP2A13 or CYP2A7 or CYP2A6 or CYP3A7-CYP3A51P

73. MAR01153, EC 1.14.14.1
   6,7-dihydro-5-oxo-LTB4 + H+ + NADPH ⇌ 6,7-dihydro-LTB4 + NADP+  (cytosol)
   Genes: CYP3A43 or CYP2D6 or CYP3A5 or CYP2C18 or CYP2E1 or CYP2J2 or CYP19A1 or CYP1B1 or CYP2C9 or CYP2C8 or CYP1A1 or CYP1A2 or CYP4B1 or CYP2U1 or CYP3A4 or CYP3A7 or CYP2C19 or CYP2S1 or CYP4F11 or CYP4Z1 or CYP4F12 or CYP4X1 or CYP4F8 or CYP2B6 or CYP2F1 or CYP2A13 or CYP2A7 or CYP2A6 or CYP3A7-CYP3A51P
   Evidence: PMID 9694844

74. MAR01157, EC 6.2.1.3
   5-oxo-12(R)-hydroxy-eicosa-(8E,10E,14Z)-trienoyl-CoA + AMP + PPi ⇌ 6,7-dihydro-5-oxo-LTB4 + ATP + CoA  (cytosol)
   Genes: ACSL4 or ACSBG1 or ACSL3 or ACSBG2 or SLC27A2 or ACSL1 or ACSL6 or ACSL5 or MEIKIN
   Evidence: PMID 9784915

75. MAR01150
   5-oxo-6-trans-LTB4 + H+ + NADPH ⇌ 6,7-dihydro-5-oxo-LTB4 + NADP+  (mitochondria)
   Genes: CYP3A43 or CYP2D6 or CYP3A5 or CYP2C18 or CYP2E1 or CYP2J2 or CYP19A1 or CYP1B1 or CYP2C9 or CYP2C8 or CYP1A1 or CYP1A2 or CYP4B1 or CYP2U1 or CYP3A4 or CYP3A7 or CYP2S1 or CYP4F11 or CYP4Z1 or CYP4F12 or CYP4X1 or CYP4F8 or CYP2B6 or CYP2F1 or CYP2A13 or CYP2A7 or CYP2A6 or CYP3A7-CYP3A51P

76. MAR01154, EC 1.14.14.1
   6,7-dihydro-5-oxo-LTB4 + H+ + NADPH ⇌ 6,7-dihydro-LTB4 + NADP+  (mitochondria)
   Genes: CYP3A43 or CYP2D6 or CYP3A5 or CYP2C18 or CYP2E1 or CYP2J2 or CYP19A1 or CYP1B1 or CYP2C9 or CYP2C8 or CYP1A1 or CYP1A2 or CYP4B1 or CYP2U1 or CYP3A4 or CYP3A7 or CYP2C19 or CYP2S1 or CYP4F11 or CYP4Z1 or CYP4F12 or CYP4X1 or CYP4F8 or CYP2B6 or CYP2F1 or CYP2A13 or CYP2A7 or CYP2A6 or CYP3A7-CYP3A51P
   Evidence: PMID 9694844

77. MAR01158, EC 6.2.1.3
   5-oxo-12(R)-hydroxy-eicosa-(8E,10E,14Z)-trienoyl-CoA + AMP + PPi ⇌ 6,7-dihydro-5-oxo-LTB4 + ATP + CoA  (mitochondria)
   Genes: ACSL4 or ACSBG1 or ACSL3 or ACSBG2 or SLC27A2 or ACSL1 or ACSL6 or ACSL5 or MEIKIN
   Evidence: PMID 9784915

78. MAR01151
   5-oxo-6-trans-LTB4 + H+ + NADPH ⇌ 6,7-dihydro-5-oxo-LTB4 + NADP+  (endoplasmic reticulum)
   Genes: CYP3A43 or CYP2D6 or CYP3A5 or CYP2C18 or CYP2E1 or CYP2J2 or CYP19A1 or CYP1B1 or CYP2C9 or CYP2C8 or CYP1A1 or CYP1A2 or CYP4B1 or CYP2U1 or CYP3A4 or CYP3A7 or CYP2S1 or CYP4F11 or CYP4Z1 or CYP4F12 or CYP4X1 or CYP4F8 or CYP2B6 or CYP2F1 or CYP2A13 or CYP2A7 or CYP2A6 or CYP3A7-CYP3A51P

79. MAR01155, EC 1.14.14.1
   6,7-dihydro-5-oxo-LTB4 + H+ + NADPH ⇌ 6,7-dihydro-LTB4 + NADP+  (endoplasmic reticulum)
   Genes: CYP3A43 or CYP2D6 or CYP3A5 or CYP2C18 or CYP2E1 or CYP2J2 or CYP19A1 or CYP1B1 or CYP2C9 or CYP2C8 or CYP1A1 or CYP1A2 or CYP4B1 or CYP2U1 or CYP3A4 or CYP3A7 or CYP2C19 or CYP2S1 or CYP4F11 or CYP4Z1 or CYP4F12 or CYP4X1 or CYP4F8 or CYP2B6 or CYP2F1 or CYP2A13 or CYP2A7 or CYP2A6 or CYP3A7-CYP3A51P
   Evidence: PMID 9694844

80. MAR01152
   5-oxo-6-trans-LTB4 + H+ + NADPH ⇌ 6,7-dihydro-5-oxo-LTB4 + NADP+  (peroxisome)
   Genes: CYP3A43 or CYP2D6 or CYP3A5 or CYP2C18 or CYP2E1 or CYP2J2 or CYP19A1 or CYP1B1 or CYP2C9 or CYP2C8 or CYP1A1 or CYP1A2 or CYP4B1 or CYP2U1 or CYP3A4 or CYP3A7 or CYP2S1 or CYP4F11 or CYP4Z1 or CYP4F12 or CYP4X1 or CYP4F8 or CYP2B6 or CYP2F1 or CYP2A13 or CYP2A7 or CYP2A6 or CYP3A7-CYP3A51P

81. MAR01156, EC 1.14.14.1
   6,7-dihydro-5-oxo-LTB4 + H+ + NADPH ⇌ 6,7-dihydro-LTB4 + NADP+  (peroxisome)
   Genes: CYP3A43 or CYP2D6 or CYP3A5 or CYP2C18 or CYP2E1 or CYP2J2 or CYP19A1 or CYP1B1 or CYP2C9 or CYP2C8 or CYP1A1 or CYP1A2 or CYP4B1 or CYP2U1 or CYP3A4 or CYP3A7 or CYP2C19 or CYP2S1 or CYP4F11 or CYP4Z1 or CYP4F12 or CYP4X1 or CYP4F8 or CYP2B6 or CYP2F1 or CYP2A13 or CYP2A7 or CYP2A6 or CYP3A7-CYP3A51P
   Evidence: PMID 9694844

82. MAR01159, EC 6.2.1.3
   5-oxo-12(R)-hydroxy-eicosa-(8E,10E,14Z)-trienoyl-CoA + AMP + PPi → 6,7-dihydro-5-oxo-LTB4 + ATP + CoA  (endoplasmic reticulum)
   Genes: ACSL4 or ACSBG1 or ACSL3 or ACSBG2 or SLC27A2 or ACSL1 or ACSL6 or ACSL5 or MEIKIN
   Evidence: PMID 9784915 Closed in the default model.

83. MAR01160, EC 6.2.1.3
   5-oxo-12(R)-hydroxy-eicosa-(8E,10E,14Z)-trienoyl-CoA + AMP + PPi → 6,7-dihydro-5-oxo-LTB4 + ATP + CoA  (peroxisome)
   Genes: ACSL4 or ACSBG1 or ACSL3 or ACSBG2 or SLC27A2 or ACSL1 or ACSL6 or ACSL5 or MEIKIN
   Evidence: PMID 9784915 Closed in the default model.